Cardiolipin Biosynthesis CL(i-12:0/i-18:0/i-19:0/a-15:0)[rac] (PW551116)

Organism: Mus musculus
Category: Metabolic
Propagated by homology from PW481198

Description
Cardiolipin (CL) is an important component of the inner mitochondrial membrane where it constitutes about 20% of the total lipid composition. It is essential for the optimal function of numerous enzymes that are involved in mitochondrial energy metabolism (Wikipedia). Cardiolipin biosynthesis occurs mainly in the mitochondria, but there also exists an alternative synthesis route for CDP-diacylglycerol that takes place in the endoplasmic reticulum. This second route may supplement this pathway. All membrane-localized enzymes are coloured dark green in the image. First, dihydroxyacetone phosphate (or glycerone phosphate) from glycolysis is used by the cytosolic enzyme glycerol-3-phosphate dehydrogenase [NAD(+)] to synthesize sn-glycerol 3-phosphate. Second, the mitochondrial outer membrane enzyme glycerol-3-phosphate acyltransferase esterifies an acyl-group to the sn-1 position of sn-glycerol 3-phosphate to form 1-acyl-sn-glycerol 3-phosphate (lysophosphatidic acid or LPA). Third, the enzyme 1-acyl-sn-glycerol-3-phosphate acyltransferase converts LPA into phosphatidic acid (PA or 1,2-diacyl-sn-glycerol 3-phosphate) by esterifying an acyl-group to the sn-2 position of the glycerol backbone. PA is then transferred to the inner mitochondrial membrane to continue cardiolipin synthesis. Fourth, magnesium-dependent phosphatidate cytidylyltransferase catalyzes the conversion of PA into CDP-diacylglycerol. Fifth, CDP-diacylglycerol--glycerol-3-phosphate 3-phosphatidyltransferase synthesizes phosphatidylglycerophosphate (PGP). Sixth, phosphatidylglycerophosphatase and protein-tyrosine phosphatase dephosphorylates PGP to form phosphatidylglycerol (PG). Last, cardiolipin synthase catalyzes the synthesis of cardiolipin by transferring a phosphatidyl group from a second CDP-diacylglycerol to PG. It requires a divalent metal cation cofactor.

Proteins
Glycerol-3-phosphate dehydrogenase [NAD(+)], cytoplasmic (Gpd1, P13707); Glycerol-3-phosphate dehydrogenase [NAD(+)], cytoplasmic (Gpd1, Q5DTS5); 1-Acyl-sn-glycerol-3-phosphate acyltransferase epsilon (Agpat5, Q9D1E8); 1-acyl-sn-glycerol-3-phosphate acyltransferase epsilon (Agpat5, Q8CGN6); Phosphatidate cytidylyltransferase 2 (Cds2, Q99L43); Phosphatidate cytidylyltransferase 2 (Cds2, Q6NSU1); CDP-diacylglycerol--glycerol-3-phosphate 3-phosphatidyltransferase, mitochondrial (Pgs1, Q8BHF7); CDP-diacylglycerol--glycerol-3-phosphate 3-phosphatidyltransferase, mitochondrial (Pgs1, Q8R4R7); Phosphatidylglycerophosphatase and protein-tyrosine phosphatase 1 (Ptpmt1, Q66GT5); Phosphatidylglycerophosphatase and protein-tyrosine phosphatase 1 (Ptpmt1, Q9D622); Glycerol-3-phosphate acyltransferase; Cardiolipin synthase

Genes in the diagram
Gpam, Crls1

Metabolites
CDP-DG(i-12:0/i-18:0); CDP-DG(i-19:0/a-15:0); Coenzyme A; Cytidine monophosphate; Cytidine triphosphate; Dihydroxyacetone phosphate; Glycerol 3-phosphate; Hydrogen Ion; Isododecanoyl-CoA; Isooctadecanoyl-CoA; LysoPA(i-12:0/0:0); NAD; NADH; PA(i-12:0/i-18:0); PG(16:0/16:0); PGP(i-12:0/i-18:0); Phosphate; Pyrophosphate; Water

Reactions among these elements
1. Dihydroxyacetone phosphate + NADH => Glycerol 3-phosphate + NAD; catalysed by Glycerol-3-phosphate dehydrogenase [NAD(+)], cytoplasmic (Gpd1)
2. Isododecanoyl-CoA + Glycerol 3-phosphate => Coenzyme A + LysoPA(i-12:0/0:0); catalysed by Glycerol-3-phosphate acyltransferase
3. LysoPA(i-12:0/0:0) + Isooctadecanoyl-CoA => PA(i-12:0/i-18:0) + Coenzyme A; catalysed by 1-Acyl-sn-glycerol-3-phosphate acyltransferase epsilon
4. Cytidine triphosphate + PA(i-12:0/i-18:0) => Pyrophosphate + CDP-DG(i-12:0/i-18:0); catalysed by Phosphatidate cytidylyltransferase 2
5. CDP-DG(i-12:0/i-18:0) + Glycerol 3-phosphate => PGP(i-12:0/i-18:0) + Cytidine monophosphate; catalysed by CDP-diacylglycerol--glycerol-3-phosphate 3-phosphatidyltransferase, mitochondrial